Pathway: Sulfur metabolism - Streptococcus salivarius JIM8777
KEGG pathway stj00920
Organism: Streptococcus salivarius JIM8777 (Prokaryotes > Bacteria > Bacilli > Streptococcus)
Projected from a reference pathway through KEGG orthologs, so not all of it need apply to this organism.
Only part of this genome's gene assignments is listed here.
Class: Metabolism > Energy metabolism

Sulfur is an essential element for life and the metabolism of organic sulfur compounds plays an important role in the global sulfur cycle. Sulfur occurs in various oxidation states ranging from +6 in sulfate to -2 in sulfide (H2S). Sulfate reduction can occur in both an energy consuming assimilatory pathway and an energy producing dissimilatory pathway. The assimilatory pathway, which is found in a wide range of organisms, produces reduced sulfur compounds for the biosynthesis of S-containing amino acids and does not lead to direct excretion of sulfide. In the dissimilatory pathway, which is restricted to obligatory anaerobic bacterial and archaeal lineages, sulfate (or sulfur) is the terminal electron acceptor of the respiratory chain producing large quantities of inorganic sulfide. Both pathways start from the activation of sulfate by reaction with ATP to form adenylyl sulfate (APS). In the assimilatory pathway APS is converted to 3'-phosphoadenylyl sulfate (PAPS) and then reduced to sulfite, and sulfite is further reduced to sulfide by the assimilatory sulfite reductase. In the dissimilatory pathway APS is directly reduced to sulfite, and sulfite is further reduced to sulfide by the dissimilatory sulfite reductase. The capacity for oxidation of sulfur is quite widespread among bacteria and archaea, comprising phototrophs and chemolithoautotrophs. The SOX (sulfur-oxidation) system is a well-known sulfur oxidation pathway and is found in both photosynthetic and non-photosynthetic sulfur-oxidizing bacteria. Green sulfur bacteria and purple sulfur bacteria carry out anoxygenic photosynthesis with reduced sulfur compounds such as sulfide and elemental sulfur, as well as thiosulfate (in some species with the SOX system), as the electron donor for photoautotrophic growth. In some chemolithoautotrophic sulfur oxidizers (such as Thiobacillus denitrificans), it has been suggested that dissimilatory sulfur reduction enzymes operate in the reverse direction, forming a sulfur oxidation pathway from sulfite to APS and then to sulfate.

Cysteine biosynthesis, serine => cysteine (module M00021, complete in this genome):
1) L-Serine => O-Acetyl-L-serine. L-Serine + Acetyl-CoA <=> O-Acetyl-L-serine + CoA (R00586, EC 2.3.1.30). Catalysed by serine O-acetyltransferase: cysE (SALIVA_0103).
2) O-Acetyl-L-serine + Hydrogen sulfide => L-Cysteine. O-Acetyl-L-serine + Hydrogen sulfide <=> L-Cysteine + Acetate (R00897, EC 2.5.1.47). Catalysed by cysteine synthase: cysM (SALIVA_0341).

Further reactions:
- 3'-Phosphoadenylyl sulfate => Adenylyl sulfate. 3'-Phosphoadenylyl sulfate + H2O <=> Adenylyl sulfate + Orthophosphate (R00508, EC 3.1.3.7). Catalysed by bifunctional oligoribonuclease and PAP phosphatase NrnA: SALIVA_1267.
- O-Succinyl-L-homoserine + Hydrogen sulfide => Succinate + L-Homocysteine. O-Succinyl-L-homoserine + Hydrogen sulfide <=> L-Homocysteine + Succinate (R01288, EC 2.5.1.48). Catalysed by cystathionine gamma-synthase: metB (SALIVA_0327).
- Thiosulfate => Sulfite. Thiosulfate + Cyanide ion <=> Sulfite + Thiocyanate (R01931, EC 2.8.1.1). Catalysed by thiosulfate sulfurtransferase: SALIVA_1175.
- L-Homoserine => O-Succinyl-L-homoserine. Succinyl-CoA + L-Homoserine <=> CoA + O-Succinyl-L-homoserine (R01777, EC 2.3.1.46). Catalysed by homoserine O-succinyltransferase/O-acetyltransferase: metA (SALIVA_0867).

Modules complete in this genome:
- Cysteine biosynthesis, serine => cysteine (M00021)
